One subsystem of Path2Models BMID000000140351, a genome-scale metabolic model of Rhodothermus marinus (strain ATCC 43812 / DSM 4252 / R-10): 22 reactions and 28 genes.
The model assigns no subsystems; reactions are grouped by the KEGG pathway of their KEGG reaction, so a group may be only a fragment of its pathway. Arrows are two-way because the pipeline did not curate directions.

reaction | equation | compartment | EC | gene rule | PMID
L-aspartate:oxygen oxidoreductase | H(+) + hydrogen peroxide + Iminoaspartate <-> dioxygen + L-aspartate(1-) | intracellular | 1.4.3.16 | Rmar_1306 or MetaCyc_GJJ8_1337_MONOMER | -
L-aspartate:NADP+ oxidoreductase (deaminating) | H(+) + H(+) + Iminoaspartate + NADPH <-> L-aspartate(1-) + NADP(+) | intracellular | 1.4.1.21 | Rmar_1306 | -
L-aspartate:NAD+ oxidoreductase (deaminating) | H(+) + H(+) + NADH(2-) + Iminoaspartate <-> L-aspartate(1-) + NAD(+) | intracellular | 1.4.1.21 | Rmar_1306 | -
Deamido-NAD+:L-glutamine amido-ligase (AMP-forming) | H2O + ATP + deamido-NAD(2-) + L-glutamine zwitterion <-> H(+) + diphosphate(3-) + AMP + NAD(+) + L-glutamate | intracellular | 6.3.1.5, 6.3.5.1 | Rmar_2312 or MetaCyc_GJJ8_2358_MONOMER | -
ATP:nicotinamide-nucleotide adenylyltransferase | H(+) + ATP + beta-nicotinamide D-ribonucleotide <-> diphosphate(3-) + NAD(+) | intracellular | 2.7.7.1, 2.7.7.18 | Rmar_0680 | -
ATP:NAD+ 2'-phosphotransferase | H(+) + NADP(+) + ADP <-> ATP + NAD(+) | intracellular | 2.7.1.23 | Rmar_1525 or Rmar_2170 or Rmar_2171 or Rmar_2172 or MetaCyc_GJJ8_1557_MONOMER | -
NADPH:NAD+ oxidoreductase | NADPH + NAD(+) <-> NADH(2-) + NADP(+) | intracellular | 1.6.1.1, 1.6.1.2 | Rmar_2170 or Rmar_2171 or Rmar_2172 or Rmar_1525 or MetaCyc_GJJ8_2213_MONOMER or MetaCyc_GJJ8_2215_MONOMER | -
NADP+ 2'-phosphohydrolase | H2O + NADP(+) <-> NAD(+) + phosphate | intracellular | 3.1.3.- | MetaCyc_GJJ8_1267_MONOMER | -
deamido-NAD+:ammonia ligase (AMP-forming) | H(+) + diphosphate(3-) + AMP + NAD(+) <-> NH4(+) + ATP + deamido-NAD(2-) | intracellular | 6.3.1.5, 6.3.5.1 | Rmar_2312 or MetaCyc_GJJ8_2358_MONOMER | -
ATP:nicotinamide-nucleotide adenylyltransferase | H(+) + nicotinate beta-D-ribonucleotide + ATP <-> diphosphate(3-) + deamido-NAD(2-) | intracellular | 2.7.7.1, 2.7.7.18 | Rmar_0680 or MetaCyc_GJJ8_697_MONOMER | -
Nicotinate-nucleotide:pyrophosphate phosphoribosyltransferase (carboxylating) | 2 H(+) + 5-phosphoribosyl diphosphate + quinolinate(2-) <-> diphosphate(3-) + CO(2) + nicotinate beta-D-ribonucleotide | intracellular | 2.4.2.19 | Rmar_0217 or MetaCyc_GJJ8_227_MONOMER | -
Nicotinate D-ribonucleotide phosphohydrolase | nicotinate beta-D-ribonucleotide + H2O <-> beta-D-ribosylnicotinate + phosphate | intracellular | 3.1.3.5 | Rmar_1955 | -
Nicotinate D-ribonucleoside:orthophosphate ribosyltransferase | H(+) + nicotinate + alpha-D-ribose 1-phosphate(2-) <-> beta-D-ribosylnicotinate + phosphate | intracellular | 2.4.2.1 | Rmar_0664 or Rmar_2166 | -
Nicotinate D-ribonucleotide:diphosphate phosphoribosyltransferase | H(+) + nicotinate + 5-phosphoribosyl diphosphate <-> diphosphate(3-) + nicotinate beta-D-ribonucleotide | intracellular | 2.4.2.11 | Rmar_0195 or MetaCyc_GJJ8_205_MONOMER | -
Nicotinamide-D-ribonucleotide amidohydrolase | H2O + beta-nicotinamide D-ribonucleotide <-> NH4(+) + nicotinate beta-D-ribonucleotide | intracellular | 3.5.1.42 | - | -
Nicotinamide amidohydrolase | H2O + nicotinamide <-> NH4(+) + nicotinate | intracellular | 3.5.1.19 | Rmar_0822 or MetaCyc_GJJ8_1087_MONOMER or MetaCyc_GJJ8_2249_MONOMER or MetaCyc_GJJ8_840_MONOMER | -
NAD nucleosidase, mitochondrial | H2O + NAD(+) <-> H(+) + nicotinamide + ADP-D-ribose | intracellular | 3.2.2.5, 3.2.2.6, 3.5.1.- | - | -
N-Ribosylnicotinamide:orthophosphate ribosyltransferase | H(+) + nicotinamide + alpha-D-ribose 1-phosphate(2-) <-> beta-nicotinamide D-riboside + phosphate | intracellular | 2.4.2.1 | Rmar_0664 or Rmar_2166 | -
Nicotinamide ribonucleotide phosphohydrolase | H2O + beta-nicotinamide D-ribonucleotide <-> beta-nicotinamide D-riboside + phosphate | intracellular | 3.1.3.5 | Rmar_1955 or MetaCyc_GJJ8_1267_MONOMER or MetaCyc_GJJ8_1993_MONOMER | -
Nicotinamide D-ribonucleotide phosphoribohydrolase | H2O + beta-nicotinamide D-ribonucleotide <-> H(+) + nicotinamide + D-ribose 5-phosphate | intracellular | 3.2.2.14 | - | -
NAD+ phosphohydrolase | H2O + NAD(+) <-> 2 H(+) + AMP + beta-nicotinamide D-ribonucleotide | intracellular | 3.6.1.22, 3.6.1.9, 6.5.1.2 | - | -
glycerone phosphate:iminosuccinate alkyltransferase (cyclizing) | Iminoaspartate + glycerone phosphate <-> 2 H2O + quinolinate(2-) + phosphate | intracellular | 2.5.1.72 | Rmar_1795 or MetaCyc_GJJ8_1828_MONOMER | -

Genes: Rmar_1306, MetaCyc_GJJ8_1337_MONOMER, Rmar_1795, MetaCyc_GJJ8_1828_MONOMER, Rmar_0217, MetaCyc_GJJ8_227_MONOMER, Rmar_1955, Rmar_0664, Rmar_2166, Rmar_0680, MetaCyc_GJJ8_697_MONOMER, Rmar_2312, MetaCyc_GJJ8_2358_MONOMER, Rmar_0195, MetaCyc_GJJ8_205_MONOMER, Rmar_0822, MetaCyc_GJJ8_1087_MONOMER, MetaCyc_GJJ8_2249_MONOMER, MetaCyc_GJJ8_840_MONOMER, MetaCyc_GJJ8_1267_MONOMER, MetaCyc_GJJ8_1993_MONOMER, Rmar_1525, Rmar_2170, Rmar_2171, Rmar_2172, MetaCyc_GJJ8_1557_MONOMER, MetaCyc_GJJ8_2213_MONOMER, MetaCyc_GJJ8_2215_MONOMER

Subsystem: Nicotinate and nicotinamide metabolism